One subsystem of SRR22360817_bin.3 (ParkinsonLab/Chicken_microbiome), a genome-scale metabolic model of an organism or community that the file does not name: 14 reactions and 1 gene.
The model file names no subsystems; reactions are grouped by the subsystem or pathway that their identifiers have in BiGG, VMH, KEGG or MetaCyc, so a group may be only a fragment of its pathway.

- H+ + NADH + But-2-enoyl-[acyl-carrier protein] => NAD + Butyryl-ACP in the cytosol. Butyryl-[acyl-carrier protein]:malonyl-CoA C-acyltransferase(decarboxylating, oxoacyl- and enoyl-reducing) (EC 1.3.1.9), encoded by k141_205133_522_1286.
- H+ + NADH + (2E)-Tetradecenoyl-[acp] => NAD + Myristoyl-ACP in the cytosol. Tetradecanoyl-[acyl-carrier protein]:malonyl-CoA C-acyltransferase(decarboxylating, oxoacyl- and enoyl-reducing) (EC 1.3.1.9), encoded by k141_205133_522_1286.
- H+ + NADH + (2E)-Dodecenoyl-[acp] => NAD + Dodecanoyl-ACP in the cytosol. Dodecanoyl-[acyl-carrier protein]:malonyl-CoA C-acyltransferase(decarboxylating, oxoacyl- and enoyl-reducing) (EC 1.3.1.9), encoded by k141_205133_522_1286.
- H+ + NADH + (2E)-Octenoyl-[acp] => NAD + Octanoyl-ACP in the cytosol. Octanoyl-[acyl-carrier protein]:malonyl-CoA C-acyltransferase(decarboxylating, oxoacyl- and enoyl-reducing) (EC 1.3.1.9), encoded by k141_205133_522_1286.
- H+ + NADH + (2E)-Hexenoyl-[acp] => NAD + Hexanoyl-ACP in the cytosol. Hexanoyl-[acyl-carrier protein]:malonyl-CoA C-acyltransferase(decarboxylating, oxoacyl- and enoyl-reducing) (EC 1.3.1.9), encoded by k141_205133_522_1286.
- H+ + NADH + (2E)-Decenoyl-[acp] => NAD + Decanoyl-ACP in the cytosol. Decanoyl-[acyl-carrier protein]:malonyl-CoA C-acyltransferase(decarboxylating, oxoacyl- and enoyl-reducing) (EC 1.3.1.9), encoded by k141_205133_522_1286.
- H+ + NADH + (2E)-Hexadecenoyl-[acp] => NAD + hexadecanoyl-acp in the cytosol. Hexadecanoyl-[acyl-carrier protein]:malonyl-CoA C-acyltransferase(decarboxylating, oxoacyl- and enoyl-reducing) (EC 1.3.1.9), encoded by k141_205133_522_1286.
- H+ + NADH + trans-2,3-Dehydroacyl-[acyl-carrier protein] => NAD + Acyl-[acyl-carrier protein] in the cytosol. acyl-[acyl-carrier-protein]:NAD+ oxidoreductase (EC 1.3.1.9), encoded by k141_205133_522_1286.
- H+ + NADH + (2E)-Octadecenoyl-[acp] => NAD + Stearoyl-[acyl-carrier protein] in the cytosol. rxn07579 (EC 1.3.1.9), encoded by k141_205133_522_1286.
- H+ + NADH + trans-3-cis-5-dodecenoyl-[acyl-carrier protein] <=> NAD + cis-dodec-5-enoyl-[acyl-carrier protein] in the cytosol. enoyl-[acyl-carrier-protein] reductase (NADH) (n-C12:1) (EC 1.3.1.9), encoded by k141_205133_522_1286.
- H+ + NADH + trans-3-cis-7-myristoleoyl-[acyl-carrier protein] <=> NAD + Tetradecenoyl-ACP in the cytosol. enoyl-[acyl-carrier-protein] reductase (NADH) (n-C14:1) (EC 1.3.1.9), encoded by k141_205133_522_1286.
- H+ + NADH + (2E)-Hexadecenoyl-[acp] => NAD + Palmitoyl-ACP in the cytosol. trans hexadecenoyl-[acp] reductase (EC 1.3.1.9), encoded by k141_205133_522_1286.
- H+ + NADH + trans-3-cis-9-palmitoleoyl-[acyl-carrier protein] <=> NAD + Hexadecenoyl-ACP in the cytosol. enoyl-[acyl-carrier-protein] reductase (NADH) (n-C16:1) (EC 1.3.1.9), encoded by k141_205133_522_1286.
- H+ + NADH + trans-3-cis-11-vacceoyl-[acyl-carrier protein] <=> NAD + Octadecenoyl-ACP in the cytosol. enoyl-[acyl-carrier-protein] reductase (NADH) (n-C18:1) (EC 1.3.1.9), encoded by k141_205133_522_1286.

Subsystem: oleate biosynthesis IV (anaerobic)